Arachidonic acid metabolism in Homo sapiens
Subsystem of blankName (saracardoso/Metabolic_Models), a genome-scale metabolic model of Homo sapiens. It holds 118 reactions and 107 genes.

reaction | equation | compartment | EC | gene rule | PMID
MAR00931 | arachidonate + H+ + NADPH + O2 → 7-HETE + H2O + NADP+ | cytosol | 1.14.14.1 | CYP3A43 or CYP2D6 or CYP3A5 or CYP2C18 or CYP2E1 or CYP2J2 or CYP19A1 or CYP1B1 or CYP2C9 or CYP2C8 or CYP1A1 or CYP1A2 or CYP4B1 or CYP2U1 or CYP3A4 or CYP3A7 or CYP2C19 or CYP2S1 or CYP4F11 or CYP4Z1 or CYP4F12 or CYP4X1 or CYP4F8 or CYP2B6 or CYP2F1 or CYP2A13 or CYP2A7 or CYP2A6 or CYP3A7-CYP3A51P | -
MAR00932 | arachidonate + H+ + NADPH + O2 → 8-HETE + H2O + NADP+ | cytosol | 1.14.14.1 | CYP3A43 or CYP2D6 or CYP3A5 or CYP2C18 or CYP2E1 or CYP2J2 or CYP19A1 or CYP1B1 or CYP2C9 or CYP2C8 or CYP1A1 or CYP1A2 or CYP4B1 or CYP2U1 or CYP3A4 or CYP3A7 or CYP2C19 or CYP2S1 or CYP4F11 or CYP4Z1 or CYP4F12 or CYP4X1 or CYP4F8 or CYP2B6 or CYP2F1 or CYP2A13 or CYP2A7 or CYP2A6 or CYP3A7-CYP3A51P | -
MAR00933 | arachidonate + H+ + NADPH + O2 → 9-HETE + H2O + NADP+ | cytosol | 1.14.14.1 | CYP3A43 or CYP2D6 or CYP3A5 or CYP2C18 or CYP2E1 or CYP2J2 or CYP19A1 or CYP1B1 or CYP2C9 or CYP2C8 or CYP1A1 or CYP1A2 or CYP4B1 or CYP2U1 or CYP3A4 or CYP3A7 or CYP2C19 or CYP2S1 or CYP4F11 or CYP4Z1 or CYP4F12 or CYP4X1 or CYP4F8 or CYP2B6 or CYP2F1 or CYP2A13 or CYP2A7 or CYP2A6 or CYP3A7-CYP3A51P | -
MAR00934 | arachidonate + H+ + NADPH + O2 → 10-HETE + H2O + NADP+ | cytosol | 1.14.14.1 | CYP3A43 or CYP2D6 or CYP3A5 or CYP2C18 or CYP2E1 or CYP2J2 or CYP19A1 or CYP1B1 or CYP2C9 or CYP2C8 or CYP1A1 or CYP1A2 or CYP4B1 or CYP2U1 or CYP3A4 or CYP3A7 or CYP2C19 or CYP2S1 or CYP4F11 or CYP4Z1 or CYP4F12 or CYP4X1 or CYP4F8 or CYP2B6 or CYP2F1 or CYP2A13 or CYP2A7 or CYP2A6 or CYP3A7-CYP3A51P | - Closed in the default model.
MAR00935 | arachidonate + H+ + NADPH + O2 → 11-HETE + H2O + NADP+ | cytosol | 1.14.14.1 | CYP3A43 or CYP2D6 or CYP3A5 or CYP2C18 or CYP2E1 or CYP2J2 or CYP19A1 or CYP1B1 or CYP2C9 or CYP2C8 or CYP1A1 or CYP1A2 or CYP4B1 or CYP2U1 or CYP3A4 or CYP3A7 or CYP2C19 or CYP2S1 or CYP4F11 or CYP4Z1 or CYP4F12 or CYP4X1 or CYP4F8 or CYP2B6 or CYP2F1 or CYP2A13 or CYP2A7 or CYP2A6 or CYP3A7-CYP3A51P | -
MAR00936 | arachidonate + H+ + NADPH + O2 → 13-HETE + H2O + NADP+ | cytosol | 1.14.14.1 | CYP3A43 or CYP2D6 or CYP3A5 or CYP2C18 or CYP2E1 or CYP2J2 or CYP19A1 or CYP1B1 or CYP2C9 or CYP2C8 or CYP1A1 or CYP1A2 or CYP4B1 or CYP2U1 or CYP3A4 or CYP3A7 or CYP2C19 or CYP2S1 or CYP4F11 or CYP4Z1 or CYP4F12 or CYP4X1 or CYP4F8 or CYP2B6 or CYP2F1 or CYP2A13 or CYP2A7 or CYP2A6 or CYP3A7-CYP3A51P | -
MAR00937 | arachidonate + H+ + NADPH + O2 → 16(R)-HETE + H2O + NADP+ | cytosol | 1.14.14.1 | CYP3A43 or CYP2D6 or CYP3A5 or CYP2C18 or CYP2E1 or CYP2J2 or CYP19A1 or CYP1B1 or CYP2C9 or CYP2C8 or CYP1A1 or CYP1A2 or CYP4B1 or CYP2U1 or CYP3A4 or CYP3A7 or CYP2C19 or CYP2S1 or CYP4F11 or CYP4Z1 or CYP4F12 or CYP4X1 or CYP4F8 or CYP2B6 or CYP2F1 or CYP2A13 or CYP2A7 or CYP2A6 | -
MAR00938 | arachidonate + H+ + NADPH + O2 → 17-HETE + H2O + NADP+ | cytosol | 1.14.14.1 | CYP3A43 or CYP2D6 or CYP3A5 or CYP2C18 or CYP2E1 or CYP2J2 or CYP19A1 or CYP1B1 or CYP2C9 or CYP2C8 or CYP1A1 or CYP1A2 or CYP4B1 or CYP2U1 or CYP3A4 or CYP3A7 or CYP2C19 or CYP2S1 or CYP4F11 or CYP4Z1 or CYP4F12 or CYP4X1 or CYP4F8 or CYP2B6 or CYP2F1 or CYP2A13 or CYP2A7 or CYP2A6 or CYP3A7-CYP3A51P | -
MAR00939 | arachidonate + H+ + NADPH + O2 → 18-HETE + H2O + NADP+ | cytosol | 1.14.14.1 | CYP3A43 or CYP2D6 or CYP3A5 or CYP2C18 or CYP2E1 or CYP2J2 or CYP19A1 or CYP1B1 or CYP2C9 or CYP2C8 or CYP1A1 or CYP1A2 or CYP4B1 or CYP2U1 or CYP3A4 or CYP3A7 or CYP2C19 or CYP2S1 or CYP4F11 or CYP4Z1 or CYP4F12 or CYP4X1 or CYP4F8 or CYP2B6 or CYP2F1 or CYP2A13 or CYP2A7 or CYP2A6 or CYP3A7-CYP3A51P | -
MAR00940 | arachidonate + H+ + NADPH + O2 → 19(S)-HETE + H2O + NADP+ | cytosol | 1.14.14.1 | CYP3A43 or CYP2D6 or CYP3A5 or CYP2C18 or CYP2E1 or CYP2J2 or CYP19A1 or CYP1B1 or CYP2C9 or CYP2C8 or CYP1A1 or CYP1A2 or CYP4B1 or CYP2U1 or CYP3A4 or CYP3A7 or CYP2C19 or CYP2S1 or CYP4F11 or CYP4Z1 or CYP4F12 or CYP4X1 or CYP4F8 or CYP2B6 or CYP2F1 or CYP2A13 or CYP2A7 or CYP2A6 | -
MAR00941 | arachidonate + H+ + NADPH + O2 → 20-hydroxy-arachidonate + H2O + NADP+ | cytosol | 1.14.15.3 | CYP4A22 or CYP4A11 | - Closed in the default model.
MAR00942 | arachidonate + H+ + NADPH + O2 → 5,6-EET + H2O + NADP+ | cytosol | 1.14.14.1 | CYP3A43 or CYP2D6 or CYP3A5 or CYP2C18 or CYP2E1 or CYP2J2 or CYP19A1 or CYP1B1 or CYP2C9 or CYP2C8 or CYP1A1 or CYP1A2 or CYP4B1 or CYP2U1 or CYP3A4 or CYP3A7 or CYP2C19 or CYP2S1 or CYP4F11 or CYP4Z1 or CYP4F12 or CYP4X1 or CYP4F8 or CYP2B6 or CYP2F1 or CYP2A13 or CYP2A7 or CYP2A6 | - Closed in the default model.
MAR00945 | 5,6-EET + H2O → 5,6-DHET | cytosol | 3.3.2.9, 3.3.2.10 | EPHX2 or EPHX1 | -
MAR00943 | arachidonate + FADH2 + O2 → 5,6-EET + FAD + H2O | cytosol | 1.14.14.1 | CYP3A43 or CYP2D6 or CYP3A5 or CYP2C18 or CYP2E1 or CYP2J2 or CYP19A1 or CYP1B1 or CYP2C9 or CYP2C8 or CYP1A1 or CYP1A2 or CYP4B1 or CYP2U1 or CYP3A4 or CYP3A7 or CYP2C19 or CYP2S1 or CYP4F11 or CYP4Z1 or CYP4F12 or CYP4X1 or CYP4F8 or CYP2B6 or CYP2F1 or CYP2A13 or CYP2A7 or CYP2A6 or CYP3A7-CYP3A51P | 8651708 Closed in the default model.
MAR00944 | arachidonate + FADH2 + O2 → 5,6-EET + FAD + H2O | endoplasmic reticulum | 1.14.14.1 | CYP3A43 or CYP2D6 or CYP3A5 or CYP2C18 or CYP2E1 or CYP2J2 or CYP19A1 or CYP1B1 or CYP2C9 or CYP2C8 or CYP1A1 or CYP1A2 or CYP4B1 or CYP2U1 or CYP3A4 or CYP3A7 or CYP2C19 or CYP2S1 or CYP4F11 or CYP4Z1 or CYP4F12 or CYP4X1 or CYP4F8 or CYP2B6 or CYP2F1 or CYP2A13 or CYP2A7 or CYP2A6 or CYP3A7-CYP3A51P | 8651708
MAR00946 | arachidonate + H+ + NADPH + O2 → 8,9-EET + H2O + NADP+ | cytosol | 1.14.14.1 | CYP3A43 or CYP2D6 or CYP3A5 or CYP2C18 or CYP2E1 or CYP2J2 or CYP19A1 or CYP1B1 or CYP2C9 or CYP2C8 or CYP1A1 or CYP1A2 or CYP4B1 or CYP2U1 or CYP3A4 or CYP3A7 or CYP2C19 or CYP2S1 or CYP4F11 or CYP4Z1 or CYP4F12 or CYP4X1 or CYP4F8 or CYP2B6 or CYP2F1 or CYP2A13 or CYP2A7 or CYP2A6 | - Closed in the default model.
MAR00949 | 8,9-EET + H2O → 8,9-DHET | cytosol | 3.3.2.9, 3.3.2.10 | EPHX2 or EPHX1 | -
MAR00947 | arachidonate + FADH2 + O2 → 8,9-EET + FAD + H2O | cytosol | 1.14.14.1 | CYP3A43 or CYP2D6 or CYP3A5 or CYP2C18 or CYP2E1 or CYP2J2 or CYP19A1 or CYP1B1 or CYP2C9 or CYP2C8 or CYP1A1 or CYP1A2 or CYP4B1 or CYP2U1 or CYP3A4 or CYP3A7 or CYP2C19 or CYP2S1 or CYP4F11 or CYP4Z1 or CYP4F12 or CYP4X1 or CYP4F8 or CYP2B6 or CYP2F1 or CYP2A13 or CYP2A7 or CYP2A6 or CYP3A7-CYP3A51P | 8651708 Closed in the default model.
MAR00948 | arachidonate + FADH2 + O2 → 8,9-EET + FAD + H2O | endoplasmic reticulum | 1.14.14.1 | CYP3A43 or CYP2D6 or CYP3A5 or CYP2C18 or CYP2E1 or CYP2J2 or CYP19A1 or CYP1B1 or CYP2C9 or CYP2C8 or CYP1A1 or CYP1A2 or CYP4B1 or CYP2U1 or CYP3A4 or CYP3A7 or CYP2C19 or CYP2S1 or CYP4F11 or CYP4Z1 or CYP4F12 or CYP4X1 or CYP4F8 or CYP2B6 or CYP2F1 or CYP2A13 or CYP2A7 or CYP2A6 or CYP3A7-CYP3A51P | 8651708
MAR00950 | arachidonate + H+ + NADPH + O2 → 11,12-EET + H2O + NADP+ | cytosol | 1.14.14.1 | CYP3A43 or CYP2D6 or CYP3A5 or CYP2C18 or CYP2E1 or CYP2J2 or CYP19A1 or CYP1B1 or CYP2C9 or CYP2C8 or CYP1A1 or CYP1A2 or CYP4B1 or CYP2U1 or CYP3A4 or CYP3A7 or CYP2C19 or CYP2S1 or CYP4F11 or CYP4Z1 or CYP4F12 or CYP4X1 or CYP4F8 or CYP2B6 or CYP2F1 or CYP2A13 or CYP2A7 or CYP2A6 | - Closed in the default model.
MAR00953 | 11,12-EET + H2O → 11,12-DHET | cytosol | 3.3.2.9, 3.3.2.10 | EPHX2 or EPHX1 | -
MAR01065 | 11,12-EET + ATP + CoA + 2 H2O + NAD+ + O2 → 9,10-epoxy-(6Z,12Z)-octadecadienoic acid + acetyl-CoA + AMP + H2O2 + NADH + PPi | cytosol | 1.1.1.35, 1.3.3.6, 2.3.1.154, 2.3.1.16, 3.1.2.2, 4.2.1.17, 5.1.99.4, 6.2.1.- | ACAA1 or HSD17B10 or HADHA or ACOX3 or ACOT7 or ACOT8 or ACOT2 or ECHS1 or SLC27A1 or HSD17B4 or BAAT or HADHB or HADH or SLC27A2 or SLC27A3 or AASDH or ACOX1 or ACSF2 or SLC27A4 or ACAA2 or ACSF3 or ACOT4 or ACOT1 or AMACR | -
MAR01066 | 9,10-epoxy-(6Z,12Z)-octadecadienoic acid + ATP + CoA + 2 H2O + NAD+ + O2 → 7,8-epoxy-(4Z,10Z)-hexadecadienoic acid + acetyl-CoA + AMP + 2 H+ + H2O2 + NADH + PPi | cytosol | 1.1.1.35, 1.3.3.6, 2.3.1.154, 2.3.1.16, 3.1.2.2, 4.2.1.17, 5.1.99.4, 6.2.1.- | ACAA1 or HSD17B10 or HADHA or ACOX3 or ACOT7 or ACOT8 or ACOT2 or ECHS1 or SLC27A1 or HSD17B4 or BAAT or HADHB or HADH or SLC27A2 or SLC27A3 or AASDH or ACOX1 or ACSF2 or SLC27A4 or ACAA2 or ACSF3 or ACOT4 or ACOT1 or AMACR | -
MAR01067 | 7,8-epoxy-(4Z,10Z)-hexadecadienoic acid + ATP + CoA + 2 H2O + NAD+ + O2 → 5,6-epoxy-(8Z)-tetradecenoic acid + acetyl-CoA + AMP + H2O2 + NADH + PPi | cytosol | 1.1.1.35, 1.3.3.6, 2.3.1.154, 2.3.1.16, 3.1.2.2, 4.2.1.17, 5.1.99.4, 6.2.1.- | ACAA1 or HSD17B10 or HADHA or ACOX3 or ACOT7 or ACOT8 or ACOT2 or ECHS1 or SLC27A1 or HSD17B4 or BAAT or HADHB or HADH or SLC27A2 or SLC27A3 or AASDH or ACOX1 or ACSF2 or SLC27A4 or ACAA2 or ACSF3 or ACOT4 or ACOT1 or AMACR | -
MAR00951 | arachidonate + FADH2 + O2 → 11,12-EET + FAD + H2O | cytosol | 1.14.14.1 | CYP3A43 or CYP2D6 or CYP3A5 or CYP2C18 or CYP2E1 or CYP2J2 or CYP19A1 or CYP1B1 or CYP2C9 or CYP2C8 or CYP1A1 or CYP1A2 or CYP4B1 or CYP2U1 or CYP3A4 or CYP3A7 or CYP2C19 or CYP2S1 or CYP4F11 or CYP4Z1 or CYP4F12 or CYP4X1 or CYP4F8 or CYP2B6 or CYP2F1 or CYP2A13 or CYP2A7 or CYP2A6 or CYP3A7-CYP3A51P | 8651708 Closed in the default model.
MAR00954 | arachidonate + H+ + NADPH + O2 → 14,15-EET + H2O + NADP+ | cytosol | 1.14.14.1 | CYP3A43 or CYP2D6 or CYP3A5 or CYP2C18 or CYP2E1 or CYP2J2 or CYP19A1 or CYP1B1 or CYP2C9 or CYP2C8 or CYP1A1 or CYP1A2 or CYP4B1 or CYP2U1 or CYP3A4 or CYP3A7 or CYP2C19 or CYP2S1 or CYP4F11 or CYP4Z1 or CYP4F12 or CYP4X1 or CYP4F8 or CYP2B6 or CYP2F1 or CYP2A13 or CYP2A7 or CYP2A6 | - Closed in the default model.
MAR00957 | 14,15-EET + H2O → 14,15-DHET | cytosol | 3.3.2.9, 3.3.2.10 | EPHX2 or EPHX1 | -
MAR01068 | 14,15-EET + ATP + CoA + 2 H2O + NAD+ + O2 → 12,13-epoxy-(6Z,9Z)-octadecadienoic acid + acetyl-CoA + AMP + H2O2 + NADH + PPi | cytosol | 1.1.1.35, 1.3.3.6, 2.3.1.154, 2.3.1.16, 3.1.2.2, 4.2.1.17, 5.1.99.4, 6.2.1.- | ACAA1 or HSD17B10 or HADHA or ACOX3 or ACOT7 or ACOT8 or ACOT2 or ECHS1 or SLC27A1 or HSD17B4 or BAAT or HADHB or HADH or SLC27A2 or SLC27A3 or AASDH or ACOX1 or ACSF2 or SLC27A4 or ACAA2 or ACSF3 or ACOT4 or ACOT1 or AMACR | -
MAR01069 | 12,13-epoxy-(6Z,9Z)-octadecadienoic acid + ATP + CoA + 2 H2O + NAD+ + O2 → 10,11-epoxy-(4Z,7Z)-hexadecadienoic acid + acetyl-CoA + AMP + 2 H+ + H2O2 + NADH + PPi | cytosol | 1.1.1.35, 1.3.3.6, 2.3.1.154, 2.3.1.16, 3.1.2.2, 4.2.1.17, 5.1.99.4, 6.2.1.- | ACAA1 or HSD17B10 or HADHA or ACOX3 or ACOT7 or ACOT8 or ACOT2 or ECHS1 or SLC27A1 or HSD17B4 or BAAT or HADHB or HADH or SLC27A2 or SLC27A3 or AASDH or ACOX1 or ACSF2 or SLC27A4 or ACAA2 or ACSF3 or ACOT4 or ACOT1 or AMACR | -
MAR01070 | 10,11-epoxy-(4Z,7Z)-hexadecadienoic acid + ATP + CoA + H+ + 2 H2O + NAD+ + O2 → 8,9-epoxy-(5Z)-tetradecenoic acid + acetyl-CoA + AMP + H2O2 + NADH + PPi | cytosol | 1.1.1.35, 1.3.3.6, 2.3.1.154, 2.3.1.16, 3.1.2.2, 4.2.1.17, 5.1.99.4, 6.2.1.- | ACAA1 or HSD17B10 or HADHA or ACOX3 or ACOT7 or ACOT8 or ACOT2 or ECHS1 or SLC27A1 or HSD17B4 or BAAT or HADHB or HADH or SLC27A2 or SLC27A3 or AASDH or ACOX1 or ACSF2 or SLC27A4 or ACAA2 or ACSF3 or ACOT4 or ACOT1 or AMACR | -
MAR00955 | arachidonate + FADH2 + O2 → 14,15-EET + FAD + H2O | cytosol | 1.14.14.1 | CYP3A43 or CYP2D6 or CYP3A5 or CYP2C18 or CYP2E1 or CYP2J2 or CYP19A1 or CYP1B1 or CYP2C9 or CYP2C8 or CYP1A1 or CYP1A2 or CYP4B1 or CYP2U1 or CYP3A4 or CYP3A7 or CYP2C19 or CYP2S1 or CYP4F11 or CYP4Z1 or CYP4F12 or CYP4X1 or CYP4F8 or CYP2B6 or CYP2F1 or CYP2A13 or CYP2A7 or CYP2A6 or CYP3A7-CYP3A51P | 8651708 Closed in the default model.
MAR00956 | arachidonate + FADH2 + O2 → 14,15-EET + FAD + H2O | endoplasmic reticulum | 1.14.14.1 | CYP3A43 or CYP2D6 or CYP3A5 or CYP2C18 or CYP2E1 or CYP2J2 or CYP19A1 or CYP1B1 or CYP2C9 or CYP2C8 or CYP1A1 or CYP1A2 or CYP4B1 or CYP2U1 or CYP3A4 or CYP3A7 or CYP2C19 or CYP2S1 or CYP4F11 or CYP4Z1 or CYP4F12 or CYP4X1 or CYP4F8 or CYP2B6 or CYP2F1 or CYP2A13 or CYP2A7 or CYP2A6 or CYP3A7-CYP3A51P | 8651708
MAR00958 | arachidonate + O2 → 5(S)-HPETE | cytosol | 1.13.11.34 | ALOX5 | 3118366, 3164719, 3006030
MAR00959 | 5(S)-HPETE → H2O + leukotriene A4 | cytosol | 1.13.11.34 | ALOX5 | 3164719, 3118366, 3006030
MAR00960 | 5(S)-HPETE + 2 GSH → 5(S)-HETE + GSSG + H2O | cytosol | 1.11.1.9 | GPX7 or PRDX6 or GPX8 or GPX4 or GPX2 or GPX6 or GPX3 or GPX5 or GPX1 | - Closed in the default model.
MAR00961 | 5(S)-HETE + 2 H+ + O2 → H2O + leukotriene B4 | cytosol | 1.13.11.31 | ALOX12 | 1326548, 7929234 Closed in the default model.
MAR03886: Carbonyl Reductase (NADPH) | leukotriene B4 + NADP+ ⇌ 5-oxo-12-HETE + H+ + NADPH | cytosol | 1.1.1.184 | CBR1 or CBR3 | 1326548, 7929234
MAR00979 | 5-oxo-12-HETE ⇌ 5-oxo-6-trans-LTB4 | cytosol | - | - | 1326548, 7929234
MAR00980 | 5,12-DiHETE + NADP+ ⇌ 5-oxo-12-HETE + H+ + NADPH | cytosol | 1.1.1.184 | DHRS4 or CBR1 or CBR3 | 7929234, 1326548
MAR03909: Leukotriene-B4 20-Monooxygenase | H+ + leukotriene B4 + NADPH + O2 → 5,12,20-TriHETE + H2O + NADP+ | cytosol | 1.14.13.30 | - | 10224163, 2377602, 9837935 Closed in the default model.
MAR00969 | 5(S)-HETE + H+ + NADPH + O2 → 20-hydroxy-5S-HETE + H2O + NADP+ | cytosol | 1.14.13.30 | CYP4F11 or CYP4F22 or CYP4F2 or CYP4F8 or CYP4F3 | 7929234, 1326548
MAR00971 | 5(S)-HETE + 2 H+ + O2 → 5,15-DiHETE + H2O | cytosol | 1.13.11.34 | ALOX5 | 1326548, 7929234
MAR00973 | 5(S)-HETE + NADP+ ⇌ 5-oxo-ETE + H+ + NADPH | cytosol | 1.1.1.184 | DHRS4 or CBR1 or CBR3 | 1326548, 7929234
MAR00976 | 5-oxo-ETE + 2 H+ + O2 → 5-oxo-12-HETE + H2O | cytosol | 1.13.11.31 | ALOX12 | 7929234, 1326548 Closed in the default model.
MAR03932: Arachidonate 12-Lipoxygenase | 2 5-oxo-ETE + O2 → 2 5-oxo-12-HETE | cytosol | 1.13.11.31 | ALOX12 | 1326548, 7929234
MAR00963 | 5(S)-HPETE + 2 GSH → 5(S)-HETE + GSSG + H2O | mitochondria | 1.11.1.9 | GPX7 or PRDX6 or GPX8 or GPX4 or GPX2 or GPX6 or GPX3 or GPX5 or GPX1 | -
MAR00964 | 5(S)-HETE + 2 H+ + O2 → H2O + leukotriene B4 | mitochondria | 1.13.11.31 | ALOX12 | 1326548, 7929234
MAR03887: Carbonyl Reductase (NADPH) | leukotriene B4 + NADP+ → H+ + NADPH + 5-oxo-12-HETE | mitochondria | 1.1.1.184 | DHRS4 | 1326548, 7929234 Closed in the default model.
MAR03894: Carbonyl Reductase (NADPH) | 5(S)-HETE + NADP+ → H+ + NADPH + 5-oxo-ETE | mitochondria | 1.1.1.184 | DHRS4 | 1326548, 7929234 Closed in the default model.
MAR03934: Arachidonate 12-Lipoxygenase | O2 + 2 5-oxo-ETE → 2 5-oxo-12-HETE | mitochondria | 1.13.11.31 | - | 1326548, 7929234 Closed in the default model.
MAR00967 | 5(S)-HETE + 2 H+ + O2 → H2O + leukotriene B4 | endoplasmic reticulum | 1.13.11.31 | ALOX12 | 1326548, 7929234 Closed in the default model.
MAR00981 | 5,12-DiHETE + H+ + NADPH + O2 → 5,12,20-TriHETE + H2O + NADP+ | cytosol | 1.14.13.30 | CYP4F11 or CYP4F22 or CYP4F2 or CYP4F8 or CYP4F3 | 9837935, 2377602, 10224163
MAR00983 | arachidonate + O2 → 15(S)-HPETE | cytosol | 1.13.11.33 | ALOX15 or ALOX15B | - Closed in the default model.
MAR00991 | 15(S)-HPETE ⇌ 15H-11,12-EETA | cytosol | 1.14.14.1 | CYP3A43 or CYP2D6 or CYP3A5 or CYP2C18 or CYP2E1 or CYP2J2 or CYP19A1 or CYP1B1 or CYP2C9 or CYP2C8 or CYP1A1 or CYP1A2 or CYP4B1 or CYP2U1 or CYP3A4 or CYP3A7 or CYP2C19 or CYP2S1 or CYP4F11 or CYP4Z1 or CYP4F12 or CYP4X1 or CYP4F8 or CYP2B6 or CYP2F1 or CYP2A13 or CYP2A7 or CYP2A6 | -
MAR00992 | 11,12,15-THETA ⇌ 15H-11,12-EETA + H2O | cytosol | 1.14.14.1 | CYP3A43 or CYP2D6 or CYP3A5 or CYP2C18 or CYP2E1 or CYP2J2 or CYP19A1 or CYP1B1 or CYP2C9 or CYP2C8 or CYP1A1 or CYP1A2 or CYP4B1 or CYP2U1 or CYP3A4 or CYP3A7 or CYP2C19 or CYP2S1 or CYP4F11 or CYP4Z1 or CYP4F12 or CYP4X1 or CYP4F8 or CYP2B6 or CYP2F1 or CYP2A13 or CYP2A7 or CYP2A6 | -
MAR00993 | 11h-14,15-EETA ⇌ 15(S)-HPETE | cytosol | 1.14.14.1 | CYP3A43 or CYP2D6 or CYP3A5 or CYP2C18 or CYP2E1 or CYP2J2 or CYP19A1 or CYP1B1 or CYP2C9 or CYP2C8 or CYP1A1 or CYP1A2 or CYP4B1 or CYP2U1 or CYP3A4 or CYP3A7 or CYP2C19 or CYP2S1 or CYP4F11 or CYP4Z1 or CYP4F12 or CYP4X1 or CYP4F8 or CYP2B6 or CYP2F1 or CYP2A13 or CYP2A7 or CYP2A6 | -
MAR01015 | 15(S)-HPETE + O2 → 5,6-epoxytetraene + H2O2 | cytosol | 1.13.11.34 | ALOX5 | 9870464, 11323741
MAR01020 | 5,6-epoxytetraene + H2O ⇌ lipoxin B4 | cytosol | 3.3.2.9, 3.3.2.10 | EPHX2 or EPHX1 | 11323741, 9870464
MAR01025 | 5,6-epoxytetraene + H2O → lipoxin A4 | cytosol | 3.3.2.9, 3.3.2.10 | EPHX2 or EPHX1 | 9870464, 11323741 Closed in the default model.
MAR00985 | arachidonate + O2 → 15(S)-HPETE | nucleus | 1.13.11.33 | ALOX15 or ALOX15B | -
MAR01011 | 14,15-DiHETE ⇌ 15(S)-HPETE | nucleus | 1.13.11.31 | ALOX12 | 10224163
MAR01016 | 15(S)-HPETE + O2 → 5,6-epoxytetraene + H2O2 | nucleus | 1.13.11.34 | ALOX5 | 9870464, 11323741
MAR01021 | 5,6-epoxytetraene + H2O ⇌ lipoxin B4 | nucleus | 3.3.2.9, 3.3.2.10 | EPHX2 or EPHX1 | 11323741, 9870464
MAR01026 | 5,6-epoxytetraene + H2O ⇌ lipoxin A4 | nucleus | 3.3.2.9, 3.3.2.10 | EPHX2 or EPHX1 | 9870464, 11323741
MAR00986 | arachidonate + O2 → 15(S)-HPETE | endoplasmic reticulum | 1.13.11.33 | ALOX15 or ALOX15B | -
MAR01017 | 15(S)-HPETE + O2 → 5,6-epoxytetraene + H2O2 | endoplasmic reticulum | 1.13.11.34 | ALOX5 | 9870464, 11323741
MAR01022 | 5,6-epoxytetraene + H2O ⇌ lipoxin B4 | endoplasmic reticulum | 3.3.2.9, 3.3.2.10 | EPHX2 or EPHX1 | 11323741, 9870464
MAR01027 | 5,6-epoxytetraene + H2O ⇌ lipoxin A4 | endoplasmic reticulum | 3.3.2.9, 3.3.2.10 | EPHX2 or EPHX1 | 9870464, 11323741
MAR00994 | 11,14,15-THETA ⇌ 11h-14,15-EETA + H2O | cytosol | 1.14.14.1 | CYP3A43 or CYP2D6 or CYP3A5 or CYP2C18 or CYP2E1 or CYP2J2 or CYP19A1 or CYP1B1 or CYP2C9 or CYP2C8 or CYP1A1 or CYP1A2 or CYP4B1 or CYP2U1 or CYP3A4 or CYP3A7 or CYP2C19 or CYP2S1 or CYP4F11 or CYP4Z1 or CYP4F12 or CYP4X1 or CYP4F8 or CYP2B6 or CYP2F1 or CYP2A13 or CYP2A7 or CYP2A6 | -
MAR00995 | arachidonate + H+ + NADPH + O2 → 15(R)-HETE + H2O + NADP+ | cytosol | 1.14.99.1 | PTGS2 or PTGS1 | -
MAR00998 | 15(R)-HETE + O2 → (5S,6S)-epoxy-(15R)-hydroxy-ETE + H2O | cytosol | 1.13.11.34 | ALOX5 | 11323741, 11323741, 9870464
MAR01002 | (5S,6S)-epoxy-(15R)-hydroxy-ETE + H2O ⇌ 15-epi-lipoxin A4 | cytosol | 3.3.2.9, 3.3.2.10 | EPHX2 or EPHX1 | 11323741, 9870464, 11323741
MAR01006 | (5S,6S)-epoxy-(15R)-hydroxy-ETE + H2O ⇌ 15-epi-lipoxin B4 | cytosol | 3.3.2.9, 3.3.2.10 | EPHX2 or EPHX1 | 11323741, 11323741, 9870464
MAR00997 | arachidonate + H+ + NADPH + O2 → 15(R)-HETE + H2O + NADP+ | endoplasmic reticulum | 1.14.99.1 | PTGS2 or PTGS1 | -
MAR01000 | 15(R)-HETE + O2 → (5S,6S)-epoxy-(15R)-hydroxy-ETE + H2O | endoplasmic reticulum | 1.13.11.34 | ALOX5 | 11323741, 11323741, 9870464
MAR01004 | (5S,6S)-epoxy-(15R)-hydroxy-ETE + H2O ⇌ 15-epi-lipoxin A4 | endoplasmic reticulum | 3.3.2.9, 3.3.2.10 | EPHX2 or EPHX1 | 11323741, 9870464, 11323741
MAR01008 | (5S,6S)-epoxy-(15R)-hydroxy-ETE + H2O ⇌ 15-epi-lipoxin B4 | endoplasmic reticulum | 3.3.2.9, 3.3.2.10 | EPHX2 or EPHX1 | 11323741, 11323741, 9870464
MAR01010 | 14,15-DiHETE → 15(S)-HPETE | cytosol | 1.13.11.31 | ALOX12 | 10224163 Closed in the default model.
MAR01013 | 14,15-DiHETE + 2 H+ + O2 → H2O + lipoxin B4 | cytosol | 1.13.11.34 | ALOX5 | 9870464, 11323741
MAR01014 | 14,15-DiHETE + 2 H+ + O2 → H2O + lipoxin B4 | nucleus | 1.13.11.34 | ALOX5 | 9870464, 11323741
MAR01029 | arachidonate + O2 → 12(S)-HPETE | cytosol | 1.13.11.31 | ALOX12 | - Closed in the default model.
MAR01037 | 12(S)-HPETE + 2 GSH → 12(S)-HETE + GSSG + H2O | cytosol | 1.13.11.31 | ALOX12 | -
MAR01040 | 12(S)-HETE + NADP+ → 12-oxoETE + H+ + NADPH | cytosol | - | - | -
MAR01071 | 12(S)-HETE + H+ + NADPH + O2 → 12,20-diHETE + H2O + NADP+ | cytosol | 1.14.13.30 | CYP4F11 or CYP4F22 or CYP4F2 or CYP4F8 or CYP4F3 | 3040745
MAR01073 | 12(S)-HETE + 2 H+ + O2 → 11,12-dihydroxy-(5E,7E,9E,14Z)-eicosatetraenoate + H2O | cytosol | 1.13.11.31 | ALOX12 | -
MAR01074 | 12(S)-HETE + H+ + NADH ⇌ 12-hetre + NAD+ | cytosol | 1.3.1.- | PTGR1 or HSD17B12 or TECRL | -
MAR01075 | 12(S)-HETE + 2 H+ + O2 → H2O + leukotriene B4 | cytosol | 1.13.11.34 | ALOX5 | 9837935, 2377602, 10224163
MAR01041 | 12(S)-HPETE ⇌ hepoxilin B3 | cytosol | 5.4.4.- | - | -
MAR01042 | H2O + hepoxilin B3 ⇌ trioxilin B3 | cytosol | - | - | -
MAR01043 | 12(S)-HPETE ⇌ hepoxilin A3 | cytosol | 1.11.1.9 | GPX7 or PRDX6 or GPX8 or GPX4 or GPX2 or GPX6 or GPX3 or GPX5 or GPX1 | 9837935, 3942774, 2377602, 10224163
MAR01050 | GSH + hepoxilin A3 ⇌ hepoxilin A3-c | cytosol | 2.5.1.18 | MGST1 or GSTO2 or GSTP1 or MGST2 or GSTT2 or GSTZ1 or GSTT2B or GSTM1 or GSTM5 or GSTM3 or MGST3 or PTGES or GSTO1 or HPGDS or GSTM4 or GSTA4 or GSTA3 or GSTA5 or GSTK1 or GSTM2 or GSTA1 or GSTA2 | 9755286
MAR01055 | H2O + hepoxilin A3 ⇌ trioxilin A3 | cytosol | 3.3.2.9, 3.3.2.10 | EPHX2 or EPHX1 | 3942774
MAR01059 | H+ + hepoxilin A3 + NADPH + O2 → 20-OH-hepoxilin A3 + H2O + NADP+ | cytosol | 1.14.13.30 | CYP4F11 or CYP4F22 or CYP4F2 or CYP4F8 or CYP4F3 | 9837935, 2377602, 10224163
MAR01030 | arachidonate + O2 → 12(S)-HPETE | extracellular | 1.13.11.31 | ALOX12 | - Closed in the default model.
MAR01045 | 12(S)-HPETE ⇌ hepoxilin A3 | extracellular | 1.11.1.9 | GPX7 or PRDX6 or GPX8 or GPX4 or GPX2 or GPX6 or GPX3 or GPX5 or GPX1 | 9837935, 3942774, 2377602, 10224163
MAR01033 | arachidonate + O2 → 12(S)-HPETE | endoplasmic reticulum | 1.13.11.31 | ALOX12 | -
MAR01039 | 12(S)-HPETE + 2 GSH → 12(S)-HETE + GSSG + H2O | endoplasmic reticulum | 1.13.11.31 | ALOX12 | -
MAR01072 | 12(S)-HETE + H+ + NADPH + O2 → 12,20-diHETE + H2O + NADP+ | endoplasmic reticulum | 1.14.13.30 | CYP4F11 or CYP4F22 or CYP4F2 or CYP4F8 or CYP4F3 | 3040745
MAR01077 | 12(S)-HETE + 2 H+ + O2 → H2O + leukotriene B4 | endoplasmic reticulum | 1.13.11.34 | ALOX5 | 9837935, 2377602, 10224163
MAR01049 | 12(S)-HPETE ⇌ hepoxilin A3 | endoplasmic reticulum | 1.11.1.9 | GPX7 or PRDX6 or GPX8 or GPX4 or GPX2 or GPX6 or GPX3 or GPX5 or GPX1 | 9837935, 3942774, 2377602, 10224163
MAR01057 | H2O + hepoxilin A3 ⇌ trioxilin A3 | endoplasmic reticulum | 3.3.2.9, 3.3.2.10 | EPHX2 or EPHX1 | 3942774
MAR01061 | H+ + hepoxilin A3 + NADPH + O2 → 20-OH-hepoxilin A3 + H2O + NADP+ | endoplasmic reticulum | 1.14.13.30 | CYP4F11 or CYP4F22 or CYP4F2 or CYP4F8 or CYP4F3 | 9837935, 2377602, 10224163
MAR01062 | arachidonate + O2 → 8(S)-HPETE | cytosol | 1.13.11.31 | ALOX12 | -
MAR01063 | 8(S)-HPETE + 2 GSH → 8(S)-HETE + GSSG + H2O | cytosol | 1.13.11.31 | ALOX12 | -
MAR01064 | arachidonate + O2 → (11R)-HPETE | cytosol | 1.13.11.31 | ALOX12 | -
MAR03015 | arachidonyl-CoA + H2O → arachidonate + CoA + H+ | peroxisome | 3.1.2.2, 3.1.2.22 | ACOT7 or ACOT2 or PPT1 or BAAT or ACOT4 or ACOT1 or ACOT6 or PPT2 or EGFL8 | 10092594, 6151837 Closed in the default model.
MAR00987 | arachidonate + O2 → 15(S)-HPETE | peroxisome | 1.13.11.33 | ALOX15 or ALOX15B | -
MAR01018 | 15(S)-HPETE + O2 → 5,6-epoxytetraene + H2O2 | peroxisome | 1.13.11.34 | ALOX5 | 9870464, 11323741
MAR01023 | 5,6-epoxytetraene + H2O ⇌ lipoxin B4 | peroxisome | 3.3.2.9, 3.3.2.10 | EPHX2 or EPHX1 | 11323741, 9870464
MAR01028 | 5,6-epoxytetraene + H2O ⇌ lipoxin A4 | peroxisome | 3.3.2.9, 3.3.2.10 | EPHX2 or EPHX1 | 9870464, 11323741
MAR00996 | arachidonate + H+ + NADPH + O2 → 15(R)-HETE + H2O + NADP+ | peroxisome | 1.14.99.1 | PTGS2 or PTGS1 | -
MAR00999 | 15(R)-HETE + O2 → (5S,6S)-epoxy-(15R)-hydroxy-ETE + H2O | peroxisome | 1.13.11.34 | ALOX5 | 11323741, 11323741, 9870464
MAR01003 | (5S,6S)-epoxy-(15R)-hydroxy-ETE + H2O ⇌ 15-epi-lipoxin A4 | peroxisome | 3.3.2.9, 3.3.2.10 | EPHX2 or EPHX1 | 11323741, 9870464, 11323741
MAR01007 | (5S,6S)-epoxy-(15R)-hydroxy-ETE + H2O ⇌ 15-epi-lipoxin B4 | peroxisome | 3.3.2.9, 3.3.2.10 | EPHX2 or EPHX1 | 11323741, 11323741, 9870464
MAR01034 | arachidonate + O2 → 12(S)-HPETE | peroxisome | 1.13.11.31 | ALOX12 | -
MAR01048 | 12(S)-HPETE ⇌ hepoxilin A3 | peroxisome | 1.11.1.9 | GPX7 or PRDX6 or GPX8 or GPX4 or GPX2 or GPX6 or GPX3 or GPX5 or GPX1 | 9837935, 3942774, 2377602, 10224163
MAR01054 | GSH + hepoxilin A3 ⇌ hepoxilin A3-c | peroxisome | 2.5.1.18 | MGST1 or GSTO2 or GSTP1 or MGST2 or GSTT2 or GSTZ1 or GSTT2B or GSTM1 or GSTM5 or GSTM3 or MGST3 or PTGES or GSTO1 or HPGDS or GSTM4 or GSTA4 or GSTA3 or GSTA5 or GSTK1 or GSTM2 or GSTA1 or GSTA2 | 9755286
MAR01058 | H2O + hepoxilin A3 ⇌ trioxilin A3 | peroxisome | 3.3.2.9, 3.3.2.10 | EPHX2 or EPHX1 | 3942774